Reactions with no subsystem in Vibrio natriegens
Subsystem of Vibrio-natriegens-CCUG16371-M9 (27410/27410-2020-group-project-group-7_vibrio-natriegens), a genome-scale metabolic model of Vibrio natriegens. It holds 22 reactions and 25 genes.

1. Alcohol dehydrogenase (propanol) (ALCD3), EC 1.1.1.202
   NAD+ + 1-Propanol <=> H+ + NADH + Propanal  (cytosol)
   Genes: WP_065303713.1

2. 4 carboxymuconolactone decarboxylase (CMLDC), EC 4.1.1.44
   4-Carboxymuconolactone => CO2 + H+ + 5-Oxo-4,5-dihydrofuran-2-acetate  (cytosol)
   Genes: WP_065298388.1

3. 3 hydroxyacyl CoA dehydratase  3 hydroxydodecanoyl CoA (ECOAH5_2)
   (S)-3-Hydroxydodecanoyl-CoA <=> H2O + Trans Dodec 2 enoyl CoA  (cytosol)
   Genes: WP_065303704.1

4. NAD(P)H-flavin oxidoreductase (FLDO), EC 1.5.1.39
   Reduced FMN + NADP+ => FMN + H+ + NADPH  (cytosol)
   Genes: WP_065303295.1

5. Flavodoxin reductase (NADPH) (FLDR), EC 1.19.1.1, 1.19.1.
   H+ + NADPH + Flavodoxin (oxidized) - obsolete => NADP+ + Flavodoxin (reduced) - obsolete  (cytosol)
   Genes: WP_014230674.1 or WP_065302883.1 or (WP_014231139.1 and WP_065303978.1) or (WP_065301973.1 and WP_065303978.1)

6. Glutaredoxin reductase (GRXR), EC 1.8.4.2
   Glutaredoxin (oxidized) + 2 Reduced glutathione => Glutaredoxin (reduced) + Oxidized glutathione  (cytosol)
   Genes: WP_014232550.1 or WP_020335311.1 or WP_065302225.1 or WP_065302373.1

7. HOPNTAL3, EC 4.1.3.39
   4-Hydroxy-2-oxopentanoate => Acetaldehyde + Pyruvate  (cytosol)
   Genes: WP_065302544.1

8. Acetohydroxy acid isomeroreductase (KARA1i), EC 1.1.1.86
   (S)-2-Acetolactate + H+ + NADPH => (R)-2,3-Dihydroxy-3-methylbutanoate + NADP+  (cytosol)
   Genes: WP_014230444.1

9. 3-ketoacyl-CoA thiolase (KAT2), EC 2.3.1.9
   3-Oxohexanoyl-CoA + CoA => Acetyl-CoA + Butanoyl-CoA  (cytosol)
   Genes: WP_014232629.1 or WP_020333587.1 or WP_065303460.1

10. Hydroxymethylglutaryl CoA synthase (ir) (HMGCOASi), EC 2.3.3.10
   Acetoacetyl-CoA + Acetyl-CoA + H2O => CoA + H+ + Hydroxymethylglutaryl CoA C27H39N7O20P3S  (cytosol)

11. 3-ketoacyl-CoA thiolase (KAT3), EC 2.3.1.9
   3-Oxooctanoyl-CoA + CoA => Acetyl-CoA + Hexanoyl-CoA (n-C6:0CoA)  (cytosol)
   Genes: WP_014232629.1 or WP_020333587.1

12. 3-ketoacyl-CoA thiolase (KAT4), EC 2.3.1.9
   3-Oxodecanoyl-CoA + CoA => Acetyl-CoA + Octanoyl-CoA (n-C8:0CoA)  (cytosol)
   Genes: WP_014232629.1 or WP_020333587.1

13. 3-ketoacyl-CoA thiolase (KAT5), EC 2.3.1.9
   3-Oxododecanoyl-CoA + CoA => Acetyl-CoA + Decanoyl-CoA (n-C10:0CoA)  (cytosol)
   Genes: WP_014232629.1 or WP_020333587.1

14. 3-ketoacyl-CoA thiolase (KAT6), EC 2.3.1.9
   3-Oxotetradecanoyl-CoA + CoA => Acetyl-CoA + Dodecanoyl-CoA (n-C12:0CoA)  (cytosol)
   Genes: WP_014232629.1 or WP_020333587.1

15. 3-ketoacyl-CoA thiolase (KAT7), EC 2.3.1.9
   3-Oxohexadecanoyl-CoA + CoA => Acetyl-CoA + Tetradecanoyl-CoA (n-C14:0CoA)  (cytosol)
   Genes: WP_014232629.1 or WP_020333587.1

16. Nitrogenase (NIT1b_1)
   16 ATP + 16 H2O + 4 Ferredoxin (reduced form 4:2) + Nitrogen => 16 ADP + 6 H+ + H2 + 2 Ammonium + 16 Phosphate + 4 Ferredoxin (oxidized form 4:2)  (cytosol)
   Genes: WP_020333595.1

17. NADH oxidase (NOX), EC 1.6.3.3
   H+ + NADH + O2 => Hydrogen peroxide + NAD+  (cytosol)
   Genes: WP_014233865.1 and WP_065303552.1

18. Sulfite reductase (ferredoxin dependent) (SULR3_1)
   8 H+ + Sulfite + 3 Ferredoxin (reduced form 4:2) => 3 H2O + Hydrogen sulfide + 3 Ferredoxin (oxidized form 4:2)  (cytosol)
   Genes: WP_065303671.1 and WP_065304026.1

19. Cysteine lyase (nadph) (CYSLY3)
   L-Cysteine + H+ + NADPH => L-Alanine + Hydrogen sulfide + NADP+  (cytosol)
   Genes: WP_065303969.1

20. Biomass reaction (Growth)
   0.000215957 10-Formyltetrahydrofolate + 0.497466 L-Alanine + 0.000215957 S-Adenosyl-L-methionine + 0.286451 L-Arginine + 0.233442 L-Asparagine + 0.233442 L-Aspartate + 52.4155 ATP + 0.00504062 Calcium + 0.00504062 Chloride + 0.000557809 CoA + 9.68419e-05 Co2+ + 0.129292 CTP + 0.000686609 Cu2+ + 0.0886878 L-Cysteine + 0.0253397 DATP + 0.0261638 DCTP + 0.0261638 DGTP + 0.0253397 DTTP + 0.000215957 FAD + 0.00650293 Fe2+ + 0.00756142 Fe3+ + 0.254849 L-Glutamine + 0.254849 L-Glutamate + 0.59329 Glycine + 0.208303 GTP + 47.0666 H2O + 0.0917461 L-Histidine + 0.281354 L-Isoleucine + 0.189029 Potassium + 0.436303 L-Leucine + 0.332324 L-Lysine + 0.148832 L-Methionine + 0.00840103 Magnesium + 0.000215957 5,10-Methylenetetrahydrofolate + 0.000669178 Mn2+ + 9.68419e-05 Menaquinol 8 + 0.00177318 NAD+ + 0.000432883 NADP+ + 0.179414 L-Phenylalanine + 0.214074 L-Proline + 0.000215957 Pyridoxal 5'-phosphate + 0.000215957 Riboflavin + 0.208977 L-Serine + 0.004201 Sulfate + 0.000215957 5,6,7,8-Tetrahydrofolate + 0.000215957 Thiamine diphosphate + 0.245675 L-Threonine + 0.0550478 L-Tryptophan + 0.133541 L-Tyrosine + 0.0968419 Undecaprenyl-diphospho-N-acetylmuramoyl-(N-acetylglucosamine)-L-ala-D-glu-meso-2,6-diaminopimeloyl-D-ala-D-ala + 0.139553 UTP + 0.409798 L-Valine + 0.000330231 Zinc => 52.2462 ADP + 52.2462 H+ + 52.242 Phosphate + 0.749462 Diphosphate  (cytosol)

21. Cystathionine g lyase (CYSTGL_1)
   H2O + L Cystathionine => 2-Oxobutanoate + L-Cysteine + Ammonium  (cytosol)
   Genes: WP_065303100.1

22. O succinylhomoserine lyase  L cysteine (SHSL1_1)
   L-Cysteine + O-Succinyl-L-homoserine => H+ + Succinate + L Cystathionine  (cytosol)

Genes: WP_065303713.1, WP_065298388.1, WP_065303969.1, WP_065303100.1, WP_065303704.1, WP_065303295.1, WP_014230674.1, WP_065302883.1, WP_014231139.1, WP_065303978.1, WP_065301973.1, WP_014232550.1, WP_020335311.1, WP_065302225.1, WP_065302373.1, WP_065302544.1, WP_014230444.1, WP_014232629.1, WP_020333587.1, WP_065303460.1, WP_020333595.1, WP_014233865.1, WP_065303552.1, WP_065303671.1, WP_065304026.1